Leptolyngbya_sp.O-77 (paromita98/RECONSTRUCTION-OF-GENOME-SCALE-METABOLIC-MODEL): L-lysine degradation VI
Organism: an organism or community that the file does not name
3 reactions.

reaction | equation | compartment | EC | gene rule | PMID
L-2-Aminoadipate-6-semialdehyde:NAD(P)+ 6-oxidoreductase | PPi + alpha-Aminoadipoyl-C6-AMP -> ATP + L-2-Aminoadipate | cytosol | 1.2.1.31 | - | -
L-2-Aminoadipate-6-semialdehyde:NAD+ 6-oxidoreductase | H2O + NAD + 2-Aminoadipate 6-semialdehyde <-> 2 H+ + NADH + L-2-Aminoadipate | cytosol | 1.2.1.31 | - | -
L-2-Aminoadipate-6-semialdehyde:NADP+ 6-oxidoreductase | H2O + NADP + 2-Aminoadipate 6-semialdehyde <-> 2 H+ + NADPH + L-2-Aminoadipate | cytosol | 1.2.1.31 | - | -